One subsystem of AGORA2 Escherichia coli P0298942 3, a genome-scale metabolic model of Escherichia coli P0298942 3, version 2.01: 1155 reactions (part 5 of 5).

936. D-ribose diffusion extracellular to periplasm
   D-ribose [extracellular space] <=> D-ribose [periplasm]

937. D-ribose transport via ABC system, periplasmatic, EC 3.6.3.17
   ATP [cytosol] + H2O [cytosol] + D-ribose [periplasm] => ADP [cytosol] + H+ [cytosol] + phosphate [cytosol] + D-ribose [cytosol]

938. D-ribose transport out via ABC system, periplasmatic
   ATP [cytosol] + H2O [cytosol] + D-ribose [cytosol] => ADP [cytosol] + H+ [cytosol] + phosphate [cytosol] + D-ribose [periplasm]

939. L-Rhamnose diffusion extracellular to periplasm
   L-Rhamnose [extracellular space] <=> L-Rhamnose [periplasm]

940. L-rhamnose transport via proton symport, periplasmatic
   H+ [periplasm] + L-Rhamnose [periplasm] <=> H+ [cytosol] + L-Rhamnose [cytosol]

941. SKF 104557 Carbamyl Glucuronide diffusion extracellular to periplasm
   SKF 104557 Carbamyl Glucuronide [extracellular space] <=> SKF 104557 Carbamyl Glucuronide [periplasm]

942. Glucuronate transport in via proton symport SKF 104557 Carbamyl Glucuronide, periplasmatic
   H+ [periplasm] + SKF 104557 Carbamyl Glucuronide [periplasm] => H+ [cytosol] + SKF 104557 Carbamyl Glucuronide [cytosol]

943. beta-glucuronidase reaction product export SKF 104557  (N-Despropyl Ropinirole), periplasmatic
   SKF 104557 (N-Despropyl Ropinirole) [cytosol] => SKF 104557 (N-Despropyl Ropinirole) [periplasm]

944. SKF 104557  (N-Despropyl Ropinirole) diffusion extracellular to periplasm
   SKF 104557 (N-Despropyl Ropinirole) [extracellular space] <=> SKF 104557 (N-Despropyl Ropinirole) [periplasm]

945. SKF 96990 Glucuronide diffusion extracellular to periplasm
   SKF 96990 Glucuronide [extracellular space] <=> SKF 96990 Glucuronide [periplasm]

946. Glucuronate transport in via proton symport SKF 96990 Glucuronide, periplasmatic
   H+ [periplasm] + SKF 96990 Glucuronide [periplasm] => H+ [cytosol] + SKF 96990 Glucuronide [cytosol]

947. beta-glucuronidase reaction product export SKF 96990, periplasmatic
   SKF 96990 [cytosol] => SKF 96990 [periplasm]

948. SKF 96990 diffusion extracellular to periplasm
   SKF 96990 [extracellular space] <=> SKF 96990 [periplasm]

949. SKF 89124 Glucuronide diffusion extracellular to periplasm
   SKF 89124 Glucuronide [extracellular space] <=> SKF 89124 Glucuronide [periplasm]

950. Glucuronate transport in via proton symport SKF 89124 Glucuronide, periplasmatic
   H+ [periplasm] + SKF 89124 Glucuronide [periplasm] => H+ [cytosol] + SKF 89124 Glucuronide [cytosol]

951. beta-glucuronidase reaction product export Hydroxy Ropinirole, periplasmatic
   Hydroxy Ropinirole [cytosol] => Hydroxy Ropinirole [periplasm]

952. Hydroxy Ropinirole diffusion extracellular to periplasm
   Hydroxy Ropinirole [extracellular space] <=> Hydroxy Ropinirole [periplasm]

953. rosuvastatin-glucuronide diffusion extracellular to periplasm
   rosuvastatin-glucuronide [extracellular space] <=> rosuvastatin-glucuronide [periplasm]

954. Glucuronate transport in via proton symport rosuvastatin-glucuronide, periplasmatic
   H+ [periplasm] + rosuvastatin-glucuronide [periplasm] => H+ [cytosol] + rosuvastatin-glucuronide [cytosol]

955. beta-glucuronidase reaction product export rosuvastatin, periplasmatic
   rosuvastatin [cytosol] => rosuvastatin [periplasm]

956. rosuvastatin diffusion extracellular to periplasm
   rosuvastatin [extracellular space] <=> rosuvastatin [periplasm]

957. R-6-Hydroxywarfarin Glucuronate diffusion extracellular to periplasm
   R-6-Hydroxywarfarin Glucuronate [extracellular space] <=> R-6-Hydroxywarfarin Glucuronate [periplasm]

958. Glucuronate transport in via proton symport R-6-Hydroxywarfarin Glucuronate, periplasmatic
   R-6-Hydroxywarfarin Glucuronate [periplasm] + H+ [periplasm] => R-6-Hydroxywarfarin Glucuronate [cytosol] + H+ [cytosol]

959. beta-glucuronidase reaction product export R-6-Hydroxywarfarin, periplasmatic
   R-6-Hydroxywarfarin [cytosol] => R-6-Hydroxywarfarin [periplasm]

960. R-6-Hydroxywarfarin diffusion extracellular to periplasm
   R-6-Hydroxywarfarin [extracellular space] <=> R-6-Hydroxywarfarin [periplasm]

961. R-7-Hydroxy Warfarin Glucuronate diffusion extracellular to periplasm
   R-7-Hydroxy Warfarin Glucuronate [extracellular space] <=> R-7-Hydroxy Warfarin Glucuronate [periplasm]

962. Glucuronate transport in via proton symport R-7-Hydroxy Warfarin Glucuronate, periplasmatic
   R-7-Hydroxy Warfarin Glucuronate [periplasm] + H+ [periplasm] => R-7-Hydroxy Warfarin Glucuronate [cytosol] + H+ [cytosol]

963. beta-glucuronidase reaction product export R-7-Hydroxywarfarin, periplasmatic
   R-7-Hydroxywarfarin [cytosol] => R-7-Hydroxywarfarin [periplasm]

964. R-7-Hydroxywarfarin diffusion extracellular to periplasm
   R-7-Hydroxywarfarin [extracellular space] <=> R-7-Hydroxywarfarin [periplasm]

965. R-8-Hydroxywarfarin Glucuronate diffusion extracellular to periplasm
   R-8-Hydroxywarfarin Glucuronate [extracellular space] <=> R-8-Hydroxywarfarin Glucuronate [periplasm]

966. Glucuronate transport in via proton symport R-8-Hydroxywarfarin Glucuronate, periplasmatic
   R-8-Hydroxywarfarin Glucuronate [periplasm] + H+ [periplasm] => R-8-Hydroxywarfarin Glucuronate [cytosol] + H+ [cytosol]

967. beta-glucuronidase reaction product export R-8-Hydroxywarfarin, periplasmatic
   R-8-Hydroxywarfarin [cytosol] => R-8-Hydroxywarfarin [periplasm]

968. R-8-Hydroxywarfarin diffusion extracellular to periplasm
   R-8-Hydroxywarfarin [extracellular space] <=> R-8-Hydroxywarfarin [periplasm]

969. Salicin diffusion extracellular to periplasm
   Salicin [extracellular space] <=> Salicin [periplasm]

970. salicin transport via PEP:Pyr PTS, periplasmatic
   Phosphoenolpyruvate [cytosol] + Salicin [periplasm] => Pyruvate [cytosol] + Salicin 6-phosphate [cytosol]

971. D-glucitol diffusion extracellular to periplasm
   D-glucitol [extracellular space] <=> D-glucitol [periplasm]

972. D sorbitol transport via PEPPyr PTS, periplasmatic
   Phosphoenolpyruvate [cytosol] + D-glucitol [periplasm] => Pyruvate [cytosol] + D-Sorbitol 6-phosphate [cytosol]

973. beta-glucuronidase reaction product export Sb-611855 (Intermediate Of M3), periplasmatic
   Sb-611855 (Intermediate Of M3) [cytosol] => Sb-611855 (Intermediate Of M3) [periplasm]

974. Sb-611855 (Intermediate Of M3) diffusion extracellular to periplasm
   Sb-611855 (Intermediate Of M3) [extracellular space] <=> Sb-611855 (Intermediate Of M3) [periplasm]

975. beta-glucuronidase reaction product export Sb_Y (Intermediate Of M4), periplasmatic
   Sb_Y (Intermediate Of M4) [cytosol] => Sb_Y (Intermediate Of M4) [periplasm]

976. Sb_Y (Intermediate Of M4) diffusion extracellular to periplasm
   Sb_Y (Intermediate Of M4) [extracellular space] <=> Sb_Y (Intermediate Of M4) [periplasm]

977. SCH 488128 diffusion extracellular to periplasm
   SCH 488128 [extracellular space] <=> SCH 488128 [periplasm]

978. Glucuronate transport in via proton symport SCH 488128, periplasmatic
   H+ [periplasm] + SCH 488128 [periplasm] => H+ [cytosol] + SCH 488128 [cytosol]

979. SCH 57871 Glucuronide diffusion extracellular to periplasm
   SCH 57871 Glucuronide [extracellular space] <=> SCH 57871 Glucuronide [periplasm]

980. Glucuronate transport in via proton symport SCH 57871 Glucuronide, periplasmatic
   H+ [periplasm] + SCH 57871 Glucuronide [periplasm] => H+ [cytosol] + SCH 57871 Glucuronide [cytosol]

981. beta-glucuronidase reaction product export SCH 57871, periplasmatic
   SCH 57871 [cytosol] => SCH 57871 [periplasm]

982. SCH 57871 diffusion extracellular to periplasm
   SCH 57871 [extracellular space] <=> SCH 57871 [periplasm]

983. selenite diffusion extracellular to periplasm
   selenite [extracellular space] <=> selenite [periplasm]

984. selenate diffusion extracellular to periplasm
   selenate [extracellular space] <=> selenate [periplasm]

985. D-serine diffusion extracellular to periplasm
   D-serine [extracellular space] <=> D-serine [periplasm]

986. d_Serine transport via proton symport, periplasmatic
   H+ [periplasm] + D-serine [periplasm] <=> H+ [cytosol] + D-serine [cytosol]

987. L-serine diffusion extracellular to periplasm
   L-serine [extracellular space] <=> L-serine [periplasm]

988. Major Facilitator (Mfs) Tcdb:2.A.18.8.1, periplasmatic
   H+ [periplasm] + L-serine [periplasm] => H+ [cytosol] + L-serine [cytosol]

989. Major Facilitator (Mfs) Tcdb:2.A.1.44.1, periplasmatic
   L-serine [periplasm] <=> L-serine [cytosol]

990. Nw 1689 Acyl Glucuronide diffusion extracellular to periplasm
   Nw 1689 Acyl Glucuronide [extracellular space] <=> Nw 1689 Acyl Glucuronide [periplasm]

991. Glucuronate transport in via proton symport Nw 1689 Acyl Glucuronide, periplasmatic
   H+ [periplasm] + Nw 1689 Acyl Glucuronide [periplasm] => H+ [cytosol] + Nw 1689 Acyl Glucuronide [cytosol]

992. beta-glucuronidase reaction product export Nw 1689 (N-Dealkylated Safinamide), periplasmatic
   Nw 1689 (N-Dealkylated Safinamide) [cytosol] => Nw 1689 (N-Dealkylated Safinamide) [periplasm]

993. Nw 1689 (N-Dealkylated Safinamide) diffusion extracellular to periplasm
   Nw 1689 (N-Dealkylated Safinamide) [extracellular space] <=> Nw 1689 (N-Dealkylated Safinamide) [periplasm]

994. Sulfathiazole Glucuronide diffusion extracellular to periplasm
   Sulfathiazole Glucuronide [extracellular space] <=> Sulfathiazole Glucuronide [periplasm]

995. Glucuronate transport in via proton symport Sulfathiazole Glucuronide, periplasmatic
   H+ [periplasm] + Sulfathiazole Glucuronide [periplasm] => H+ [cytosol] + Sulfathiazole Glucuronide [cytosol]

996. beta-glucuronidase reaction product export Sulfathiazole, periplasmatic
   Sulfathiazole [cytosol] => Sulfathiazole [periplasm]

997. Sulfathiazole diffusion extracellular to periplasm
   Sulfathiazole [extracellular space] <=> Sulfathiazole [periplasm]

998. simvastatin-acyl-glucuronide diffusion extracellular to periplasm
   simvastatin-acyl-glucuronide [extracellular space] <=> simvastatin-acyl-glucuronide [periplasm]

999. Glucuronate transport in via proton symport simvastatin-acyl-glucuronide, periplasmatic
   H+ [periplasm] + simvastatin-acyl-glucuronide [periplasm] => H+ [cytosol] + simvastatin-acyl-glucuronide [cytosol]

1000. 2-Sulfamoylacetylphenol Glucuronide diffusion extracellular to periplasm
   2-Sulfamoylacetylphenol Glucuronide [extracellular space] <=> 2-Sulfamoylacetylphenol Glucuronide [periplasm]

1001. Glucuronate transport in via proton symport 2-Sulfamoylacetylphenol Glucuronide, periplasmatic
   H+ [periplasm] + 2-Sulfamoylacetylphenol Glucuronide [periplasm] => H+ [cytosol] + 2-Sulfamoylacetylphenol Glucuronide [cytosol]

1002. beta-glucuronidase reaction product export 2-Sulfamoylacetylphenol, periplasmatic
   2-Sulfamoylacetylphenol [cytosol] => 2-Sulfamoylacetylphenol [periplasm]

1003. 2-Sulfamoylacetylphenol diffusion extracellular to periplasm
   2-Sulfamoylacetylphenol [extracellular space] <=> 2-Sulfamoylacetylphenol [periplasm]

1004. beta-glucuronidase reaction product export simvastatin dihydroxy acid form, periplasmatic
   simvastatin dihydroxy acid form [cytosol] => simvastatin dihydroxy acid form [periplasm]

1005. simvastatin dihydroxy acid form diffusion extracellular to periplasm
   simvastatin dihydroxy acid form [extracellular space] <=> simvastatin dihydroxy acid form [periplasm]

1006. SN38 glucuronide diffusion extracellular to periplasm
   SN38 glucuronide [extracellular space] <=> SN38 glucuronide [periplasm]

1007. Glucuronate transport in via proton symport SN38 glucuronide, periplasmatic
   H+ [periplasm] + SN38 glucuronide [periplasm] => H+ [cytosol] + SN38 glucuronide [cytosol]

1008. beta-glucuronidase reaction product export SN-38 (active metabolite of irinotecan), periplasmatic
   SN-38 [cytosol] => SN-38 [periplasm]

1009. SN-38 diffusion extracellular to periplasm
   SN-38 [extracellular space] <=> SN-38 [periplasm]

1010. sulfate diffusion extracellular to periplasm
   sulfate [extracellular space] <=> sulfate [periplasm]

1011. sulfate transport in via proton symport, periplasmatic
   H+ [periplasm] + sulfate [periplasm] <=> H+ [cytosol] + sulfate [cytosol]

1012. sulfate transport via ABC system, periplasmatic, EC 3.6.3.25
   ATP [cytosol] + H2O [cytosol] + sulfate [periplasm] => ADP [cytosol] + H+ [cytosol] + phosphate [cytosol] + sulfate [cytosol]

1013. Spermidine diffusion extracellular to periplasm
   Spermidine [extracellular space] <=> Spermidine [periplasm]

1014. spermidine transport via ABC system, periplasmatic, EC 3.6.3.31
   ATP [cytosol] + H2O [cytosol] + Spermidine [periplasm] => ADP [cytosol] + H+ [cytosol] + phosphate [cytosol] + Spermidine [cytosol]

1015. Sulfinpyrazone Glucuronide diffusion extracellular to periplasm
   Sulfinpyrazone Glucuronide [extracellular space] <=> Sulfinpyrazone Glucuronide [periplasm]

1016. Glucuronate transport in via proton symport Sulfinpyrazone Glucuronide, periplasmatic
   H+ [periplasm] + Sulfinpyrazone Glucuronide [periplasm] => H+ [cytosol] + Sulfinpyrazone Glucuronide [cytosol]

1017. Sulfinpyrazone Sulfone Glucuronide diffusion extracellular to periplasm
   Sulfinpyrazone Sulfone Glucuronide [extracellular space] <=> Sulfinpyrazone Sulfone Glucuronide [periplasm]

1018. Glucuronate transport in via proton symport Sulfinpyrazone Sulfone Glucuronide, periplasmatic
   H+ [periplasm] + Sulfinpyrazone Sulfone Glucuronide [periplasm] => H+ [cytosol] + Sulfinpyrazone Sulfone Glucuronide [cytosol]

1019. beta-glucuronidase reaction product export Sulfinpyrazone Sulfone, periplasmatic
   Sulfinpyrazone Sulfone [cytosol] => Sulfinpyrazone Sulfone [periplasm]

1020. Sulfinpyrazone Sulfone diffusion extracellular to periplasm
   Sulfinpyrazone Sulfone [extracellular space] <=> Sulfinpyrazone Sulfone [periplasm]

1021. beta-glucuronidase reaction product export Sulfinpyrazone, periplasmatic
   Sulfinpyrazone [cytosol] => Sulfinpyrazone [periplasm]

1022. Sulfinpyrazone diffusion extracellular to periplasm
   Sulfinpyrazone [extracellular space] <=> Sulfinpyrazone [periplasm]

1023. Sitagliptin M3 (Ether Glucuronide Conjugate Of A Hydroxylated Derivative) diffusion extracellular to periplasm
   Sitagliptin M3 (Ether Glucuronide Conjugate Of A Hydroxylated Derivative) [extracellular space] <=> Sitagliptin M3 (Ether Glucuronide Conjugate Of A Hydroxylated Derivative) [periplasm]

1024. Glucuronate transport in via proton symport Sitagliptin M3 (Ether Glucuronide Conjugate Of A Hydroxylated Derivative), periplasm... <Preview truncated at 128 characters>
   H+ [periplasm] + Sitagliptin M3 (Ether Glucuronide Conjugate Of A Hydroxylated Derivative) [periplasm] => H+ [cytosol] + Sitagliptin M3 (Ether Glucuronide Conjugate Of A Hydroxylated Derivative) [cytosol]

1025. Sitagliptin M4 (N-Carbomyl Glucuronide Conjugate) diffusion extracellular to periplasm
   Sitagliptin M4 (N-Carbomyl Glucuronide Conjugate) [extracellular space] <=> Sitagliptin M4 (N-Carbomyl Glucuronide Conjugate) [periplasm]

1026. Glucuronate transport in via proton symport Sitagliptin M4 (N-Carbomyl Glucuronide Conjugate), periplasmatic
   H+ [periplasm] + Sitagliptin M4 (N-Carbomyl Glucuronide Conjugate) [periplasm] => H+ [cytosol] + Sitagliptin M4 (N-Carbomyl Glucuronide Conjugate) [cytosol]

1027. beta-glucuronidase reaction product export Sitagliptin, periplasmatic
   Sitagliptin [cytosol] => Sitagliptin [periplasm]

1028. Sitagliptin diffusion extracellular to periplasm
   Sitagliptin [extracellular space] <=> Sitagliptin [periplasm]

1029. Sucrose diffusion extracellular to periplasm
   Sucrose [extracellular space] <=> Sucrose [periplasm]

1030. sucrose transport via PEP:Pyr PTS, periplasmatic
   Phosphoenolpyruvate [cytosol] + Sucrose [periplasm] => Pyruvate [cytosol] + Sucrose 6-phosphate [cytosol]

1031. sulfoacetate diffusion extracellular to periplasm
   sulfoacetate [extracellular space] <=> sulfoacetate [periplasm]

1032. sulfoacetate transport via ABC system, periplasmatic
   ATP [cytosol] + H2O [cytosol] + sulfoacetate [periplasm] => ADP [cytosol] + H+ [cytosol] + phosphate [cytosol] + sulfoacetate [cytosol]

1033. S-4-Hydroxywarfarin Glucuronate diffusion extracellular to periplasm
   S-4-Hydroxywarfarin Glucuronate [extracellular space] <=> S-4-Hydroxywarfarin Glucuronate [periplasm]

1034. Glucuronate transport in via proton symport S-4-Hydroxywarfarin Glucuronate, periplasmatic
   S-4-Hydroxywarfarin Glucuronate [periplasm] + H+ [periplasm] => S-4-Hydroxywarfarin Glucuronate [cytosol] + H+ [cytosol]

1035. beta-glucuronidase reaction product export S-4-Hydroxywarfarin, periplasmatic
   S-4-Hydroxywarfarin [cytosol] => S-4-Hydroxywarfarin [periplasm]

1036. S-4-Hydroxywarfarin diffusion extracellular to periplasm
   S-4-Hydroxywarfarin [extracellular space] <=> S-4-Hydroxywarfarin [periplasm]

1037. S-6-Hydroxywarfarin Glucuronate diffusion extracellular to periplasm
   S-6-Hydroxywarfarin Glucuronate [extracellular space] <=> S-6-Hydroxywarfarin Glucuronate [periplasm]

1038. Glucuronate transport in via proton symport S-6-Hydroxywarfarin Glucuronate, periplasmatic
   S-6-Hydroxywarfarin Glucuronate [periplasm] + H+ [periplasm] => S-6-Hydroxywarfarin Glucuronate [cytosol] + H+ [cytosol]

1039. beta-glucuronidase reaction product export S-6-Hydroxywarfarin, periplasmatic
   S-6-Hydroxywarfarin [cytosol] => S-6-Hydroxywarfarin [periplasm]

1040. S-6-Hydroxywarfarin diffusion extracellular to periplasm
   S-6-Hydroxywarfarin [extracellular space] <=> S-6-Hydroxywarfarin [periplasm]

1041. D-Tagaturonate diffusion extracellular to periplasm
   D-Tagaturonate [extracellular space] <=> D-Tagaturonate [periplasm]

1042. D-Tagaturonate transport via ABC system, periplasmatic
   ATP [cytosol] + H2O [cytosol] + D-Tagaturonate [periplasm] => ADP [cytosol] + H+ [cytosol] + phosphate [cytosol] + D-Tagaturonate [cytosol]

1043. N-(2-Methyl-3-Chlorophenyl)-Anthranilic Acid diffusion extracellular to periplasm
   N-(2-Methyl-3-Chlorophenyl)-Anthranilic Acid [extracellular space] <=> N-(2-Methyl-3-Chlorophenyl)-Anthranilic Acid [periplasm]

1044. Glucuronate transport in via proton symport N-(2-Methyl-3-Chlorophenyl)-Anthranilic Acid, periplasmatic
   H+ [periplasm] + N-(2-Methyl-3-Chlorophenyl)-Anthranilic Acid [periplasm] => H+ [cytosol] + N-(2-Methyl-3-Chlorophenyl)-Anthranilic Acid [cytosol]

1045. Taurine diffusion extracellular to periplasm
   Taurine [extracellular space] <=> Taurine [periplasm]

1046. taurine transport via ABC system, periplasmatic, EC 3.6.3.36
   ATP [cytosol] + H2O [cytosol] + Taurine [periplasm] => ADP [cytosol] + H+ [cytosol] + phosphate [cytosol] + Taurine [cytosol]

1047. Troglitazone Glucuronide diffusion extracellular to periplasm
   Troglitazone Glucuronide [extracellular space] <=> Troglitazone Glucuronide [periplasm]

1048. Glucuronate transport in via proton symport Troglitazone Glucuronide, periplasmatic
   H+ [periplasm] + Troglitazone Glucuronide [periplasm] => H+ [cytosol] + Troglitazone Glucuronide [cytosol]

1049. beta-glucuronidase reaction product export Troglitazone, periplasmatic
   Troglitazone [cytosol] => Troglitazone [periplasm]

1050. Troglitazone diffusion extracellular to periplasm
   Troglitazone [extracellular space] <=> Troglitazone [periplasm]

1051. Tetrahydrofolate secretion, periplasmatic
   5,6,7,8-Tetrahydrofolate [cytosol] => 5,6,7,8-Tetrahydrofolate [periplasm]

1052. 5,6,7,8-Tetrahydrofolate diffusion extracellular to periplasm
   5,6,7,8-Tetrahydrofolate [extracellular space] <=> 5,6,7,8-Tetrahydrofolate [periplasm]

1053. Thiamin diffusion extracellular to periplasm
   Thiamin [extracellular space] <=> Thiamin [periplasm]

1054. thiamine transport via ABC system, periplasmatic
   ATP [cytosol] + H2O [cytosol] + Thiamin [periplasm] => ADP [cytosol] + H+ [cytosol] + phosphate [cytosol] + Thiamin [cytosol]

1055. Thiamine export via diffusion, periplasmatic
   Thiamin [cytosol] => Thiamin [periplasm]

1056. L-threonine diffusion extracellular to periplasm
   L-threonine [extracellular space] <=> L-threonine [periplasm]

1057. L-threonine reversible transport via proton symport, periplasmatic
   H+ [periplasm] + L-threonine [periplasm] <=> H+ [cytosol] + L-threonine [cytosol]

1058. beta-glucuronidase reaction product export thiomethyl-sulphoxide-conjugate-acetaminophen, periplasmatic
   thiomethyl-sulphoxide-conjugate-acetaminophen [cytosol] => thiomethyl-sulphoxide-conjugate-acetaminophen [periplasm]

1059. thiomethyl-sulphoxide-conjugate-acetaminophen diffusion extracellular to periplasm
   thiomethyl-sulphoxide-conjugate-acetaminophen [extracellular space] <=> thiomethyl-sulphoxide-conjugate-acetaminophen [periplasm]

1060. Thymidine diffusion extracellular to periplasm
   Thymidine [extracellular space] <=> Thymidine [periplasm]

1061. Thymidine Transport in via Proton Symport Reversible, periplasmatic
   H+ [periplasm] + Thymidine [periplasm] <=> H+ [cytosol] + Thymidine [cytosol]

1062. Thymidine Transport in via Sodium Symport, periplasmatic
   Sodium [periplasm] + Thymidine [periplasm] => Sodium [cytosol] + Thymidine [cytosol]

1063. beta-glucuronidase reaction product export Tolfenamic Acid 1A, periplasmatic
   Tolfenamic Acid 1A [cytosol] => Tolfenamic Acid 1A [periplasm]

1064. Tolfenamic Acid 1A diffusion extracellular to periplasm
   Tolfenamic Acid 1A [extracellular space] <=> Tolfenamic Acid 1A [periplasm]

1065. beta-glucuronidase reaction product export Tolfenamic Acid 1B, periplasmatic
   Tolfenamic Acid 1B [cytosol] => Tolfenamic Acid 1B [periplasm]

1066. Tolfenamic Acid 1B diffusion extracellular to periplasm
   Tolfenamic Acid 1B [extracellular space] <=> Tolfenamic Acid 1B [periplasm]

1067. beta-glucuronidase reaction product export Tolfenamic Acid 1X, periplasmatic
   Tolfenamic Acid 1X [cytosol] => Tolfenamic Acid 1X [periplasm]

1068. Tolfenamic Acid 1X diffusion extracellular to periplasm
   Tolfenamic Acid 1X [extracellular space] <=> Tolfenamic Acid 1X [periplasm]

1069. beta-glucuronidase reaction product export Tolfenamic Acid 2A, periplasmatic
   Tolfenamic Acid 2A [cytosol] => Tolfenamic Acid 2A [periplasm]

1070. Tolfenamic Acid 2A diffusion extracellular to periplasm
   Tolfenamic Acid 2A [extracellular space] <=> Tolfenamic Acid 2A [periplasm]

1071. beta-glucuronidase reaction product export Tolfenamic Acid 2, periplasmatic
   Tolfenamic Acid 2 [cytosol] => Tolfenamic Acid 2 [periplasm]

1072. Tolfenamic Acid 2 diffusion extracellular to periplasm
   Tolfenamic Acid 2 [extracellular space] <=> Tolfenamic Acid 2 [periplasm]

1073. beta-glucuronidase reaction product export Tolfenamic Acid 3, periplasmatic
   Tolfenamic Acid 3 [cytosol] => Tolfenamic Acid 3 [periplasm]

1074. Tolfenamic Acid 3 diffusion extracellular to periplasm
   Tolfenamic Acid 3 [extracellular space] <=> Tolfenamic Acid 3 [periplasm]

1075. beta-glucuronidase reaction product export Tolfenamic Acid 4, periplasmatic
   Tolfenamic Acid 4 [cytosol] => Tolfenamic Acid 4 [periplasm]

1076. Tolfenamic Acid 4 diffusion extracellular to periplasm
   Tolfenamic Acid 4 [extracellular space] <=> Tolfenamic Acid 4 [periplasm]

1077. N-(2-Hydroxymethyl-3-Chlorophenyl)-Anthranilic Acid  diffusion extracellular to periplasm
   N-(2-Hydroxymethyl-3-Chlorophenyl)-Anthranilic Acid [extracellular space] <=> N-(2-Hydroxymethyl-3-Chlorophenyl)-Anthranilic Acid [periplasm]

1078. Glucuronate transport in via proton symport N-(2-Hydroxymethyl-3-Chlorophenyl)-Anthranilic Acid, periplasmatic
   H+ [periplasm] + N-(2-Hydroxymethyl-3-Chlorophenyl)-Anthranilic Acid [periplasm] => H+ [cytosol] + N-(2-Hydroxymethyl-3-Chlorophenyl)-Anthranilic Acid [cytosol]

1079. N-(2-Hydroxymethyl-3-Chloro-4-Hydroxyphenyl)-Anthranilic Acid  diffusion extracellular to periplasm
   N-(2-Hydroxymethyl-3-Chloro-4-Hydroxyphenyl)-Anthranilic Acid [extracellular space] <=> N-(2-Hydroxymethyl-3-Chloro-4-Hydroxyphenyl)-Anthranilic Acid [periplasm]

1080. Glucuronate transport in via proton symport N-(2-Hydroxymethyl-3-Chloro-4-Hydroxyphenyl)-Anthranilic Acid, periplasmatic
   H+ [periplasm] + N-(2-Hydroxymethyl-3-Chloro-4-Hydroxyphenyl)-Anthranilic Acid [periplasm] => H+ [cytosol] + N-(2-Hydroxymethyl-3-Chloro-4-Hydroxyphenyl)-Anthranilic Acid [cytosol]

1081. N-(2-Formyl-3-Chlorophenyl) Anthranilic Acid  diffusion extracellular to periplasm
   N-(2-Formyl-3-Chlorophenyl) Anthranilic Acid [extracellular space] <=> N-(2-Formyl-3-Chlorophenyl) Anthranilic Acid [periplasm]

1082. Glucuronate transport in via proton symport N-(2-Formyl-3-Chlorophenyl) Anthranilic Acid, periplasmatic
   H+ [periplasm] + N-(2-Formyl-3-Chlorophenyl) Anthranilic Acid [periplasm] => H+ [cytosol] + N-(2-Formyl-3-Chlorophenyl) Anthranilic Acid [cytosol]

1083. Tolfenamic Acid M4A diffusion extracellular to periplasm
   Tolfenamic Acid M4A [extracellular space] <=> Tolfenamic Acid M4A [periplasm]

1084. Glucuronate transport in via proton symport Tolfenamic Acid M4A, periplasmatic
   H+ [periplasm] + Tolfenamic Acid M4A [periplasm] => H+ [cytosol] + Tolfenamic Acid M4A [cytosol]

1085. N-(2-Methyl-3- Chloro-4-Hydroxyphenyl)-Anthranilic Acid  diffusion extracellular to periplasm
   N-(2-Methyl-3- Chloro-4-Hydroxyphenyl)-Anthranilic Acid [extracellular space] <=> N-(2-Methyl-3- Chloro-4-Hydroxyphenyl)-Anthranilic Acid [periplasm]

1086. Glucuronate transport in via proton symport N-(2-Methyl-3- Chloro-4-Hydroxyphenyl)-Anthranilic Acid, periplasmatic
   H+ [periplasm] + N-(2-Methyl-3- Chloro-4-Hydroxyphenyl)-Anthranilic Acid [periplasm] => H+ [cytosol] + N-(2-Methyl-3- Chloro-4-Hydroxyphenyl)-Anthranilic Acid [cytosol]

1087. Tolfenamic Acid M5A diffusion extracellular to periplasm
   Tolfenamic Acid M5A [extracellular space] <=> Tolfenamic Acid M5A [periplasm]

1088. Glucuronate transport in via proton symport Tolfenamic Acid M5A, periplasmatic
   H+ [periplasm] + Tolfenamic Acid M5A [periplasm] => H+ [cytosol] + Tolfenamic Acid M5A [cytosol]

1089. Tolfenamic Acid M5B diffusion extracellular to periplasm
   Tolfenamic Acid M5B [extracellular space] <=> Tolfenamic Acid M5B [periplasm]

1090. Glucuronate transport in via proton symport Tolfenamic Acid M5B, periplasmatic
   H+ [periplasm] + Tolfenamic Acid M5B [periplasm] => H+ [cytosol] + Tolfenamic Acid M5B [cytosol]

1091. N-(2-Methyl-3-Chloro-5-Hydroxyphenyl)-Anthranilic Acid  diffusion extracellular to periplasm
   N-(2-Methyl-3-Chloro-5-Hydroxyphenyl)-Anthranilic Acid [extracellular space] <=> N-(2-Methyl-3-Chloro-5-Hydroxyphenyl)-Anthranilic Acid [periplasm]

1092. Glucuronate transport in via proton symport N-(2-Methyl-3-Chloro-5-Hydroxyphenyl)-Anthranilic Acid, periplasmatic
   H+ [periplasm] + N-(2-Methyl-3-Chloro-5-Hydroxyphenyl)-Anthranilic Acid [periplasm] => H+ [cytosol] + N-(2-Methyl-3-Chloro-5-Hydroxyphenyl)-Anthranilic Acid [cytosol]

1093. beta-glucuronidase reaction product export N-(2-Methyl-3-Chloro-5-Hydroxyphenyl)-Anthranilic Acid, periplasmatic
   N-(2-Methyl-3-Chloro-5-Hydroxyphenyl)-Anthranilic Acid [cytosol] => N-(2-Methyl-3-Chloro-5-Hydroxyphenyl)-Anthranilic Acid [periplasm]

1094. N-(2-Carboxy-3-Chlorophenyl)-Anthranilic Acid  diffusion extracellular to periplasm
   N-(2-Carboxy-3-Chlorophenyl)-Anthranilic Acid [extracellular space] <=> N-(2-Carboxy-3-Chlorophenyl)-Anthranilic Acid [periplasm]

1095. Glucuronate transport in via proton symport N-(2-Carboxy-3-Chlorophenyl)-Anthranilic Acid, periplasmatic
   H+ [periplasm] + N-(2-Carboxy-3-Chlorophenyl)-Anthranilic Acid [periplasm] => H+ [cytosol] + N-(2-Carboxy-3-Chlorophenyl)-Anthranilic Acid [cytosol]

1096. N-(2-Methyl-3-Chloro-4-Metoxyphenyl)-Anthranilic Acid  diffusion extracellular to periplasm
   N-(2-Methyl-3-Chloro-4-Metoxyphenyl)-Anthranilic Acid [extracellular space] <=> N-(2-Methyl-3-Chloro-4-Metoxyphenyl)-Anthranilic Acid [periplasm]

1097. Glucuronate transport in via proton symport N-(2-Methyl-3-Chloro-4-Metoxyphenyl)-Anthranilic Acid, periplasmatic
   H+ [periplasm] + N-(2-Methyl-3-Chloro-4-Metoxyphenyl)-Anthranilic Acid [periplasm] => H+ [cytosol] + N-(2-Methyl-3-Chloro-4-Metoxyphenyl)-Anthranilic Acid [cytosol]

1098. beta-glucuronidase reaction product export Tolfenamic Acid, periplasmatic
   Tolfenamic Acid [cytosol] => Tolfenamic Acid [periplasm]

1099. Tolfenamic Acid diffusion extracellular to periplasm
   Tolfenamic Acid [extracellular space] <=> Tolfenamic Acid [periplasm]

1100. Telmisartan Glucuronide diffusion extracellular to periplasm
   Telmisartan Glucuronide [extracellular space] <=> Telmisartan Glucuronide [periplasm]

1101. Glucuronate transport in via proton symport Telmisartan Glucuronide, periplasmatic
   H+ [periplasm] + Telmisartan Glucuronide [periplasm] => H+ [cytosol] + Telmisartan Glucuronide [cytosol]

1102. beta-glucuronidase reaction product export Telmisartan, periplasmatic
   Telmisartan [cytosol] => Telmisartan [periplasm]

1103. Telmisartan diffusion extracellular to periplasm
   Telmisartan [extracellular space] <=> Telmisartan [periplasm]

1104. beta-glucuronidase reaction product export thiomethyl-conjugate-acetaminophen, periplasmatic
   thiomethyl-conjugate-acetaminophen [cytosol] => thiomethyl-conjugate-acetaminophen [periplasm]

1105. thiomethyl-conjugate-acetaminophen diffusion extracellular to periplasm
   thiomethyl-conjugate-acetaminophen [extracellular space] <=> thiomethyl-conjugate-acetaminophen [periplasm]

1106. Trimethylamine N-oxide diffusion extracellular to periplasm
   Trimethylamine N-oxide [extracellular space] <=> Trimethylamine N-oxide [periplasm]

1107. trimethylamine diffusion extracellular to periplasm
   trimethylamine [extracellular space] <=> trimethylamine [periplasm]

1108. Tolcapone N-Acetyl Amino Glucuronide diffusion extracellular to periplasm
   Tolcapone N-Acetyl Amino Glucuronide [extracellular space] <=> Tolcapone N-Acetyl Amino Glucuronide [periplasm]

1109. Glucuronate transport in via proton symport Tolcapone N-Acetyl Amino Glucuronide, periplasmatic
   H+ [periplasm] + Tolcapone N-Acetyl Amino Glucuronide [periplasm] => H+ [cytosol] + Tolcapone N-Acetyl Amino Glucuronide [cytosol]

1110. beta-glucuronidase reaction product export Tolcapone N-Acetyl Amino Metabolite, periplasmatic
   Tolcapone N-Acetyl Amino Metabolite [cytosol] => Tolcapone N-Acetyl Amino Metabolite [periplasm]

1111. Tolcapone N-Acetyl Amino Metabolite diffusion extracellular to periplasm
   Tolcapone N-Acetyl Amino Metabolite [extracellular space] <=> Tolcapone N-Acetyl Amino Metabolite [periplasm]

1112. Tolcapone Amine Glucuronide diffusion extracellular to periplasm
   Tolcapone Amine Glucuronide [extracellular space] <=> Tolcapone Amine Glucuronide [periplasm]

1113. Glucuronate transport in via proton symport Tolcapone Amine Glucuronide, periplasmatic
   H+ [periplasm] + Tolcapone Amine Glucuronide [periplasm] => H+ [cytosol] + Tolcapone Amine Glucuronide [cytosol]

1114. beta-glucuronidase reaction product export Tolcapone Amine Derivative, periplasmatic
   Tolcapone Amine Derivative [cytosol] => Tolcapone Amine Derivative [periplasm]

1115. Tolcapone Amine Derivative diffusion extracellular to periplasm
   Tolcapone Amine Derivative [extracellular space] <=> Tolcapone Amine Derivative [periplasm]

1116. Tolcapone 3-Beta-D-Glucuronide diffusion extracellular to periplasm
   Tolcapone 3-Beta-D-Glucuronide [extracellular space] <=> Tolcapone 3-Beta-D-Glucuronide [periplasm]

1117. Glucuronate transport in via proton symport Tolcapone 3-Beta-D-Glucuronide, periplasmatic
   H+ [periplasm] + Tolcapone 3-Beta-D-Glucuronide [periplasm] => H+ [cytosol] + Tolcapone 3-Beta-D-Glucuronide [cytosol]

1118. beta-glucuronidase reaction product export Tolcapone?Ñ?è, periplasmatic
   Tolcapone [cytosol] => Tolcapone [periplasm]

1119. Tolcapone?Ñ?è diffusion extracellular to periplasm
   Tolcapone [extracellular space] <=> Tolcapone [periplasm]

1120. beta-glucuronidase reaction product export Tempol Hydroxylamine, periplasmatic
   Tempol Hydroxylamine [cytosol] => Tempol Hydroxylamine [periplasm]

1121. Tempol Hydroxylamine diffusion extracellular to periplasm
   Tempol Hydroxylamine [extracellular space] <=> Tempol Hydroxylamine [periplasm]

1122. Tempol 1-O-Glucuronide And 4-O-Glucoside diffusion extracellular to periplasm
   Tempol 1-O-Glucuronide And 4-O-Glucoside [extracellular space] <=> Tempol 1-O-Glucuronide And 4-O-Glucoside [periplasm]

1123. Glucuronate transport in via proton symport Tempol 1-O-Glucuronide And 4-O-Glucoside, periplasmatic
   H+ [periplasm] + Tempol 1-O-Glucuronide And 4-O-Glucoside [periplasm] => H+ [cytosol] + Tempol 1-O-Glucuronide And 4-O-Glucoside [cytosol]

1124. Tempol 4-O-Glucuronide diffusion extracellular to periplasm
   Tempol 4-O-Glucuronide [extracellular space] <=> Tempol 4-O-Glucuronide [periplasm]

1125. Glucuronate transport in via proton symport Tempol 4-O-Glucuronide, periplasmatic
   H+ [periplasm] + Tempol 4-O-Glucuronide [periplasm] => H+ [cytosol] + Tempol 4-O-Glucuronide [cytosol]

1126. beta-glucuronidase reaction product export Tempol 4-O-Glucoside, periplasmatic
   Tempol 4-O-Glucoside [cytosol] => Tempol 4-O-Glucoside [periplasm]

1127. Tempol 4-O-Glucoside diffusion extracellular to periplasm
   Tempol 4-O-Glucoside [extracellular space] <=> Tempol 4-O-Glucoside [periplasm]

1128. Trehalose diffusion extracellular to periplasm
   Trehalose [extracellular space] <=> Trehalose [periplasm]

1129. trehalose transport via PEP:Pyr PTS, periplasmatic, EC 2.7.1.69
   Phosphoenolpyruvate [cytosol] + Trehalose [periplasm] => Pyruvate [cytosol] + alpha,alpha-Trehalose 6-phosphate [cytosol]

1130. L-tryptophan diffusion extracellular to periplasm
   L-tryptophan [extracellular space] <=> L-tryptophan [periplasm]

1131. L-tryptophan reversible transport via proton symport, periplasmatic
   H+ [periplasm] + L-tryptophan [periplasm] <=> H+ [cytosol] + L-tryptophan [cytosol]

1132. thiomethyl-sulphoxide-acetaminophen-glucuronide diffusion extracellular to periplasm
   thiomethyl-sulphoxide-acetaminophen-glucuronide [extracellular space] <=> thiomethyl-sulphoxide-acetaminophen-glucuronide [periplasm]

1133. Glucuronate transport in via proton symport thiomethyl-sulphoxide-acetaminophen-glucuronide, periplasmatic
   H+ [periplasm] + thiomethyl-sulphoxide-acetaminophen-glucuronide [periplasm] => H+ [cytosol] + thiomethyl-sulphoxide-acetaminophen-glucuronide [cytosol]

1134. thiosulfate(2-) diffusion extracellular to periplasm
   thiosulfate(2-) [extracellular space] <=> thiosulfate(2-) [periplasm]

1135. thiosulfate transport via ABC system, periplasmatic, EC 3.6.3.25
   ATP [cytosol] + H2O [cytosol] + thiosulfate(2-) [periplasm] => ADP [cytosol] + H+ [cytosol] + phosphate [cytosol] + thiosulfate(2-) [cytosol]

1136. tetradecanoate (n-C14:0) diffusion extracellular to periplasm
   tetradecanoate (n-C14:0) [extracellular space] <=> tetradecanoate (n-C14:0) [periplasm]

1137. Tetradecanoate transport via proton symport, periplasmatic
   H+ [periplasm] + tetradecanoate (n-C14:0) [periplasm] => H+ [cytosol] + tetradecanoate (n-C14:0) [cytosol]

1138. L-tyrosine diffusion extracellular to periplasm
   L-tyrosine [extracellular space] <=> L-tyrosine [periplasm]

1139. L-tyrosine reversible transport via proton symport, periplasmatic
   H+ [periplasm] + L-tyrosine [periplasm] <=> H+ [cytosol] + L-tyrosine [cytosol]

1140. uracil diffusion extracellular to periplasm
   uracil [extracellular space] <=> uracil [periplasm]

1141. uracil transport in via proton symport, periplasmatic
   H+ [periplasm] + uracil [periplasm] => H+ [cytosol] + uracil [cytosol]

1142. Uridine diffusion extracellular to periplasm
   Uridine [extracellular space] <=> Uridine [periplasm]

1143. Uridine Transport in via Proton Symport Reversible, periplasmatic
   H+ [periplasm] + Uridine [periplasm] <=> H+ [cytosol] + Uridine [cytosol]

1144. Uridine Transport in via Sodium Symport, periplasmatic
   Sodium [periplasm] + Uridine [periplasm] => Sodium [cytosol] + Uridine [cytosol]

1145. L-valine diffusion extracellular to periplasm
   L-valine [extracellular space] <=> L-valine [periplasm]

1146. L-valine transport via ABC system, periplasmatic
   ATP [cytosol] + H2O [cytosol] + L-valine [periplasm] => ADP [cytosol] + H+ [cytosol] + phosphate [cytosol] + L-valine [cytosol]

1147. L-valine reversible transport via proton symport, periplasmatic
   H+ [periplasm] + L-valine [periplasm] <=> H+ [cytosol] + L-valine [cytosol]

1148. L-Valine Transport in via Sodium Symport, periplasmatic
   Sodium [periplasm] + L-valine [periplasm] => Sodium [cytosol] + L-valine [cytosol]

1149. Xanthine diffusion extracellular to periplasm
   Xanthine [extracellular space] <=> Xanthine [periplasm]

1150. xanthine transport in via proton symport, periplasmatic
   H+ [periplasm] + Xanthine [periplasm] => H+ [cytosol] + Xanthine [cytosol]

1151. aldehydo-D-xylose diffusion extracellular to periplasm
   aldehydo-D-xylose [extracellular space] <=> aldehydo-D-xylose [periplasm]

1152. D-xylose transport via ABC system, periplasmatic
   ATP [cytosol] + H2O [cytosol] + aldehydo-D-xylose [periplasm] => ADP [cytosol] + H+ [cytosol] + phosphate [cytosol] + aldehydo-D-xylose [cytosol]

1153. D-Xylose Reversible Transport, periplasmatic
   aldehydo-D-xylose [periplasm] <=> aldehydo-D-xylose [cytosol]

1154. Zinc diffusion extracellular to periplasm
   Zinc [extracellular space] <=> Zinc [periplasm]

1155. zinc transport via ABC system, periplasmatic, EC 3.6.3.5
   ATP [cytosol] + H2O [cytosol] + Zinc [periplasm] => ADP [cytosol] + H+ [cytosol] + phosphate [cytosol] + Zinc [cytosol]

Subsystem: Transport, periplasmatic